Pathway: Integrated stress response (ISR) signaling pathway - Chlamydia trachomatis G/9768
KEGG pathway ctw04156
Organism: Chlamydia trachomatis G/9768 (Prokaryotes > Bacteria > Chlamydiota > Chlamydia)
The steps and any description are KEGG's general ones. This genome's genes are matched to them by orthology.
Class: Cellular Processes > Cell growth and death

Genes:
  G9768_t04684: tRNA-Met [K14230]
  G9768_t04686: tRNA-Met [K14230]
  G9768_t04696: tRNA-Met [K14230]
  dnaK (G9768_02045): molecular chaperone DnaK [K04043]
  groEL (G9768_00570): chaperonin GroEL [K04077; EC 5.6.1.7]
